Pathway: Aminobenzoate degradation - Streptomyces sp. CFMR 7
KEGG pathway scz00627
Organism: Streptomyces sp. CFMR 7 (Prokaryotes > Bacteria > Actinomycetota > Streptomyces)
Genes are placed on KEGG's reference pathway by orthology. The organism may not use every step.
Class: Metabolism > Xenobiotics biodegradation and metabolism

## Reactions
- Anthranilate => Anthraniloyl-CoA. ATP + Anthranilate + CoA <=> AMP + Diphosphate + Anthraniloyl-CoA (R00982, EC 6.2.1.32). Catalysed by 2-aminobenzoate-CoA ligase: ABE83_06700.
- Anthraniloyl-CoA => 2-Amino-5-oxocyclohex-1-enecarbonyl-CoA. Anthraniloyl-CoA + Oxygen + 2 NADH + 2 H+ <=> 2-Amino-5-oxocyclohex-1-enecarbonyl-CoA + H2O + 2 NAD+ (R03998, EC 1.14.13.40). Catalysed by anthraniloyl-CoA monooxygenase: ABE83_06710.
- Anthraniloyl-CoA => 2-Amino-5-oxocyclohex-1-enecarbonyl-CoA. Anthraniloyl-CoA + Oxygen + 2 NADPH + 2 H+ <=> 2-Amino-5-oxocyclohex-1-enecarbonyl-CoA + H2O + 2 NADP+ (R03999, EC 1.14.13.40). Catalysed by anthraniloyl-CoA monooxygenase: ABE83_06710.
- Phenol => 4-Hydroxybenzoate. 4-Hydroxybenzoate <=> Phenol + CO2 (R01238, EC 4.1.1.61). Catalysed by flavin prenyltransferase: ABE83_21200.
- Crotonoyl-CoA => (S)-3-Hydroxybutanoyl-CoA. (S)-3-Hydroxybutanoyl-CoA <=> Crotonoyl-CoA + H2O (R03026, EC 4.2.1.17). Catalysed by enoyl-CoA hydratase: ABE83_05030, ABE83_10310.
- Benzamide => Benzoate. Benzamide + H2O <=> Benzoate + Ammonia (R05590, EC 3.5.1.4). Catalysed by amidase: ABE83_16565, ABE83_05065.
